Transport [ce, erm] in Saccharomyces cerevisiae S288C
Subsystem of The Consensus Genome-Scale Metabolic Model of Yeast (hongzhonglu/digital_cell_course), a genome-scale metabolic model of Saccharomyces cerevisiae S288C. It holds 52 reactions and 1 gene.

1. 1-phosphatidyl-1D-myo-inositol (1-16:0, 2-16:1) transport, ER membrane-cell envelope
   1-phosphatidyl-1D-myo-inositol (1-16:0, 2-16:1) [endoplasmic reticulum membrane] <=> 1-phosphatidyl-1D-myo-inositol (1-16:0, 2-16:1) [cell envelope]

2. 1-phosphatidyl-1D-myo-inositol (1-16:1, 2-16:1) transport, ER membrane-cell envelope
   1-phosphatidyl-1D-myo-inositol (1-16:1, 2-16:1) [endoplasmic reticulum membrane] <=> 1-phosphatidyl-1D-myo-inositol (1-16:1, 2-16:1) [cell envelope]

3. 1-phosphatidyl-1D-myo-inositol (1-18:0, 2-16:1) transport, ER membrane-cell envelope
   1-phosphatidyl-1D-myo-inositol (1-18:0, 2-16:1) [endoplasmic reticulum membrane] <=> 1-phosphatidyl-1D-myo-inositol (1-18:0, 2-16:1) [cell envelope]

4. 1-phosphatidyl-1D-myo-inositol (1-18:1, 2-16:1) transport, ER membrane-cell envelope
   1-phosphatidyl-1D-myo-inositol (1-18:1, 2-16:1) [endoplasmic reticulum membrane] <=> 1-phosphatidyl-1D-myo-inositol (1-18:1, 2-16:1) [cell envelope]

5. 1-phosphatidyl-1D-myo-inositol (1-16:0, 2-18:1) transport, ER membrane-cell envelope
   1-phosphatidyl-1D-myo-inositol (1-16:0, 2-18:1) [endoplasmic reticulum membrane] <=> 1-phosphatidyl-1D-myo-inositol (1-16:0, 2-18:1) [cell envelope]

6. 1-phosphatidyl-1D-myo-inositol (1-16:1, 2-18:1) transport, ER membrane-cell envelope
   1-phosphatidyl-1D-myo-inositol (1-16:1, 2-18:1) [endoplasmic reticulum membrane] <=> 1-phosphatidyl-1D-myo-inositol (1-16:1, 2-18:1) [cell envelope]

7. 1-phosphatidyl-1D-myo-inositol (1-18:0, 2-18:1) transport, ER membrane-cell envelope
   1-phosphatidyl-1D-myo-inositol (1-18:0, 2-18:1) [endoplasmic reticulum membrane] <=> 1-phosphatidyl-1D-myo-inositol (1-18:0, 2-18:1) [cell envelope]

8. 1-phosphatidyl-1D-myo-inositol (1-18:1, 2-18:1) transport, ER membrane-cell envelope
   1-phosphatidyl-1D-myo-inositol (1-18:1, 2-18:1) [endoplasmic reticulum membrane] <=> 1-phosphatidyl-1D-myo-inositol (1-18:1, 2-18:1) [cell envelope]

9. phosphatidylcholine (1-16:0, 2-16:1) transport, ER membrane-cell envelope
   phosphatidylcholine (1-16:0, 2-16:1) [endoplasmic reticulum membrane] <=> phosphatidylcholine (1-16:0, 2-16:1) [cell envelope]

10. phosphatidylcholine (1-16:1, 2-16:1) transport, ER membrane-cell envelope
   phosphatidylcholine (1-16:1, 2-16:1) [endoplasmic reticulum membrane] <=> phosphatidylcholine (1-16:1, 2-16:1) [cell envelope]

11. phosphatidylcholine (1-18:0, 2-16:1) transport, ER membrane-cell envelope
   phosphatidylcholine (1-18:0, 2-16:1) [endoplasmic reticulum membrane] <=> phosphatidylcholine (1-18:0, 2-16:1) [cell envelope]

12. phosphatidylcholine (1-18:1, 2-16:1) transport, ER membrane-cell envelope
   phosphatidylcholine (1-18:1, 2-16:1) [endoplasmic reticulum membrane] <=> phosphatidylcholine (1-18:1, 2-16:1) [cell envelope]

13. phosphatidylcholine (1-16:0, 2-18:1) transport, ER membrane-cell envelope
   phosphatidylcholine (1-16:0, 2-18:1) [endoplasmic reticulum membrane] <=> phosphatidylcholine (1-16:0, 2-18:1) [cell envelope]

14. phosphatidylcholine (1-16:1, 2-18:1) transport, ER membrane-cell envelope
   phosphatidylcholine (1-16:1, 2-18:1) [endoplasmic reticulum membrane] <=> phosphatidylcholine (1-16:1, 2-18:1) [cell envelope]

15. phosphatidylcholine (1-18:0, 2-18:1) transport, ER membrane-cell envelope
   phosphatidylcholine (1-18:0, 2-18:1) [endoplasmic reticulum membrane] <=> phosphatidylcholine (1-18:0, 2-18:1) [cell envelope]

16. phosphatidylcholine (1-18:1, 2-18:1) transport, ER membrane-cell envelope
   phosphatidylcholine (1-18:1, 2-18:1) [endoplasmic reticulum membrane] <=> phosphatidylcholine (1-18:1, 2-18:1) [cell envelope]

17. phosphatidyl-L-serine (1-16:0, 2-16:1) transport, ER membrane-cell envelope
   phosphatidyl-L-serine (1-16:0, 2-16:1) [endoplasmic reticulum membrane] <=> phosphatidyl-L-serine (1-16:0, 2-16:1) [cell envelope]
   Genes: NEO1 [YIL048W]

18. phosphatidyl-L-serine (1-16:1, 2-16:1) transport, ER membrane-cell envelope
   phosphatidyl-L-serine (1-16:1, 2-16:1) [endoplasmic reticulum membrane] <=> phosphatidyl-L-serine (1-16:1, 2-16:1) [cell envelope]
   Genes: NEO1 [YIL048W]

19. phosphatidyl-L-serine (1-18:0, 2-16:1) transport, ER membrane-cell envelope
   phosphatidyl-L-serine (1-18:0, 2-16:1) [endoplasmic reticulum membrane] <=> phosphatidyl-L-serine (1-18:0, 2-16:1) [cell envelope]
   Genes: NEO1 [YIL048W]

20. phosphatidyl-L-serine (1-18:1, 2-16:1) transport, ER membrane-cell envelope
   phosphatidyl-L-serine (1-18:1, 2-16:1) [endoplasmic reticulum membrane] <=> phosphatidyl-L-serine (1-18:1, 2-16:1) [cell envelope]
   Genes: NEO1 [YIL048W]

21. phosphatidyl-L-serine (1-16:0, 2-18:1) transport, ER membrane-cell envelope
   phosphatidyl-L-serine (1-16:0, 2-18:1) [endoplasmic reticulum membrane] <=> phosphatidyl-L-serine (1-16:0, 2-18:1) [cell envelope]
   Genes: NEO1 [YIL048W]

22. phosphatidyl-L-serine (1-16:1, 2-18:1) transport, ER membrane-cell envelope
   phosphatidyl-L-serine (1-16:1, 2-18:1) [endoplasmic reticulum membrane] <=> phosphatidyl-L-serine (1-16:1, 2-18:1) [cell envelope]
   Genes: NEO1 [YIL048W]

23. phosphatidyl-L-serine (1-18:0, 2-18:1) transport, ER membrane-cell envelope
   phosphatidyl-L-serine (1-18:0, 2-18:1) [endoplasmic reticulum membrane] <=> phosphatidyl-L-serine (1-18:0, 2-18:1) [cell envelope]
   Genes: NEO1 [YIL048W]

24. phosphatidyl-L-serine (1-18:1, 2-18:1) transport, ER membrane-cell envelope
   phosphatidyl-L-serine (1-18:1, 2-18:1) [endoplasmic reticulum membrane] <=> phosphatidyl-L-serine (1-18:1, 2-18:1) [cell envelope]
   Genes: NEO1 [YIL048W]

25. lignoceric acid transport, cell envelope-ER membrane
   lignoceric acid [cell envelope] <=> lignoceric acid [endoplasmic reticulum membrane]

26. cerotic acid transport, cell envelope-ER membrane
   cerotic acid [cell envelope] <=> cerotic acid [endoplasmic reticulum membrane]

27. phosphatidate (1-16:0, 2-16:1) transport, cell envelope-ER membrane
   phosphatidate (1-16:0, 2-16:1) [cell envelope] <=> phosphatidate (1-16:0, 2-16:1) [endoplasmic reticulum membrane]

28. phosphatidate (1-16:1, 2-16:1) transport, cell envelope-ER membrane
   phosphatidate (1-16:1, 2-16:1) [cell envelope] <=> phosphatidate (1-16:1, 2-16:1) [endoplasmic reticulum membrane]

29. phosphatidate (1-18:0, 2-16:1) transport, cell envelope-ER membrane
   phosphatidate (1-18:0, 2-16:1) [cell envelope] <=> phosphatidate (1-18:0, 2-16:1) [endoplasmic reticulum membrane]

30. phosphatidate (1-18:1, 2-16:1) transport, cell envelope-ER membrane
   phosphatidate (1-18:1, 2-16:1) [cell envelope] <=> phosphatidate (1-18:1, 2-16:1) [endoplasmic reticulum membrane]

31. phosphatidate (1-16:0, 2-18:1) transport, cell envelope-ER membrane
   phosphatidate (1-16:0, 2-18:1) [cell envelope] <=> phosphatidate (1-16:0, 2-18:1) [endoplasmic reticulum membrane]

32. phosphatidate (1-16:1, 2-18:1) transport, cell envelope-ER membrane
   phosphatidate (1-16:1, 2-18:1) [cell envelope] <=> phosphatidate (1-16:1, 2-18:1) [endoplasmic reticulum membrane]

33. phosphatidate (1-18:0, 2-18:1) transport, cell envelope-ER membrane
   phosphatidate (1-18:0, 2-18:1) [cell envelope] <=> phosphatidate (1-18:0, 2-18:1) [endoplasmic reticulum membrane]

34. phosphatidate (1-18:1, 2-18:1) transport, cell envelope-ER membrane
   phosphatidate (1-18:1, 2-18:1) [cell envelope] <=> phosphatidate (1-18:1, 2-18:1) [endoplasmic reticulum membrane]

35. 1-phosphatidyl-1D-myo-inositol 4-phosphate (1-16:0, 2-16:1) transport, cell envelope-ER membrane
   1-phosphatidyl-1D-myo-inositol 4-phosphate (1-16:0, 2-16:1) [cell envelope] <=> 1-phosphatidyl-1D-myo-inositol 4-phosphate (1-16:0, 2-16:1) [endoplasmic reticulum membrane]

36. 1-phosphatidyl-1D-myo-inositol 4-phosphate (1-16:1, 2-16:1) transport, cell envelope-ER membrane
   1-phosphatidyl-1D-myo-inositol 4-phosphate (1-16:1, 2-16:1) [cell envelope] <=> 1-phosphatidyl-1D-myo-inositol 4-phosphate (1-16:1, 2-16:1) [endoplasmic reticulum membrane]

37. 1-phosphatidyl-1D-myo-inositol 4-phosphate (1-18:0, 2-16:1) transport, cell envelope-ER membrane
   1-phosphatidyl-1D-myo-inositol 4-phosphate (1-18:0, 2-16:1) [cell envelope] <=> 1-phosphatidyl-1D-myo-inositol 4-phosphate (1-18:0, 2-16:1) [endoplasmic reticulum membrane]

38. 1-phosphatidyl-1D-myo-inositol 4-phosphate (1-18:1, 2-16:1) transport, cell envelope-ER membrane
   1-phosphatidyl-1D-myo-inositol 4-phosphate (1-18:1, 2-16:1) [cell envelope] <=> 1-phosphatidyl-1D-myo-inositol 4-phosphate (1-18:1, 2-16:1) [endoplasmic reticulum membrane]

39. 1-phosphatidyl-1D-myo-inositol 4-phosphate (1-16:0, 2-18:1) transport, cell envelope-ER membrane
   1-phosphatidyl-1D-myo-inositol 4-phosphate (1-16:0, 2-18:1) [cell envelope] <=> 1-phosphatidyl-1D-myo-inositol 4-phosphate (1-16:0, 2-18:1) [endoplasmic reticulum membrane]

40. 1-phosphatidyl-1D-myo-inositol 4-phosphate (1-16:1, 2-18:1) transport, cell envelope-ER membrane
   1-phosphatidyl-1D-myo-inositol 4-phosphate (1-16:1, 2-18:1) [cell envelope] <=> 1-phosphatidyl-1D-myo-inositol 4-phosphate (1-16:1, 2-18:1) [endoplasmic reticulum membrane]

41. 1-phosphatidyl-1D-myo-inositol 4-phosphate (1-18:0, 2-18:1) transport, cell envelope-ER membrane
   1-phosphatidyl-1D-myo-inositol 4-phosphate (1-18:0, 2-18:1) [cell envelope] <=> 1-phosphatidyl-1D-myo-inositol 4-phosphate (1-18:0, 2-18:1) [endoplasmic reticulum membrane]

42. 1-phosphatidyl-1D-myo-inositol 4-phosphate (1-18:1, 2-18:1) transport, cell envelope-ER membrane
   1-phosphatidyl-1D-myo-inositol 4-phosphate (1-18:1, 2-18:1) [cell envelope] <=> 1-phosphatidyl-1D-myo-inositol 4-phosphate (1-18:1, 2-18:1) [endoplasmic reticulum membrane]

43. 1-phosphatidyl-1D-myo-inositol 4,5-bisphosphate (1-16:0, 2-16:1) transport, cell envelope-ER membrane
   1-phosphatidyl-1D-myo-inositol 4,5-bisphosphate (1-16:0, 2-16:1) [cell envelope] <=> 1-phosphatidyl-1D-myo-inositol 4,5-bisphosphate (1-16:0, 2-16:1) [endoplasmic reticulum membrane]

44. 1-phosphatidyl-1D-myo-inositol 4,5-bisphosphate (1-16:1, 2-16:1) transport, cell envelope-ER membrane
   1-phosphatidyl-1D-myo-inositol 4,5-bisphosphate (1-16:1, 2-16:1) [cell envelope] <=> 1-phosphatidyl-1D-myo-inositol 4,5-bisphosphate (1-16:1, 2-16:1) [endoplasmic reticulum membrane]

45. 1-phosphatidyl-1D-myo-inositol 4,5-bisphosphate (1-18:0, 2-16:1) transport, cell envelope-ER membrane
   1-phosphatidyl-1D-myo-inositol 4,5-bisphosphate (1-18:0, 2-16:1) [cell envelope] <=> 1-phosphatidyl-1D-myo-inositol 4,5-bisphosphate (1-18:0, 2-16:1) [endoplasmic reticulum membrane]

46. 1-phosphatidyl-1D-myo-inositol 4,5-bisphosphate (1-18:1, 2-16:1) transport, cell envelope-ER membrane
   1-phosphatidyl-1D-myo-inositol 4,5-bisphosphate (1-18:1, 2-16:1) [cell envelope] <=> 1-phosphatidyl-1D-myo-inositol 4,5-bisphosphate (1-18:1, 2-16:1) [endoplasmic reticulum membrane]

47. 1-phosphatidyl-1D-myo-inositol 4,5-bisphosphate (1-16:0, 2-18:1) transport, cell envelope-ER membrane
   1-phosphatidyl-1D-myo-inositol 4,5-bisphosphate (1-16:0, 2-18:1) [cell envelope] <=> 1-phosphatidyl-1D-myo-inositol 4,5-bisphosphate (1-16:0, 2-18:1) [endoplasmic reticulum membrane]

48. 1-phosphatidyl-1D-myo-inositol 4,5-bisphosphate (1-16:1, 2-18:1) transport, cell envelope-ER membrane
   1-phosphatidyl-1D-myo-inositol 4,5-bisphosphate (1-16:1, 2-18:1) [cell envelope] <=> 1-phosphatidyl-1D-myo-inositol 4,5-bisphosphate (1-16:1, 2-18:1) [endoplasmic reticulum membrane]

49. 1-phosphatidyl-1D-myo-inositol 4,5-bisphosphate (1-18:0, 2-18:1) transport, cell envelope-ER membrane
   1-phosphatidyl-1D-myo-inositol 4,5-bisphosphate (1-18:0, 2-18:1) [cell envelope] <=> 1-phosphatidyl-1D-myo-inositol 4,5-bisphosphate (1-18:0, 2-18:1) [endoplasmic reticulum membrane]

50. 1-phosphatidyl-1D-myo-inositol 4,5-bisphosphate (1-18:1, 2-18:1) transport, cell envelope-ER membrane
   1-phosphatidyl-1D-myo-inositol 4,5-bisphosphate (1-18:1, 2-18:1) [cell envelope] <=> 1-phosphatidyl-1D-myo-inositol 4,5-bisphosphate (1-18:1, 2-18:1) [endoplasmic reticulum membrane]

51. zymosteryl palmitoleate transport, ER membrane-cell envelope
   zymosteryl palmitoleate [endoplasmic reticulum membrane] <=> zymosteryl palmitoleate [cell envelope]

52. zymosteryl oleate transport, ER membrane-cell envelope
   zymosteryl oleate [endoplasmic reticulum membrane] <=> zymosteryl oleate [cell envelope]